Butanoate metabolism in Escherichia coli KTE12
Subsystem of AGORA2 Escherichia coli KTE12, a genome-scale metabolic model of Escherichia coli KTE12, version 2.01. It holds 9 reactions and 8 genes.

reaction | equation | compartment | EC | gene rule | PMID
(S)-3-Hydroxybutanoyl-coa[c] 3-epimerase | (S)-3-hydroxybutanoyl-CoA(4-) <-> (R)-3-hydroxybutanoyl-CoA(4-) | cytosol | 5.1.2.3 | (WCQ_RS08400 or WCQ_RS00665) or (WCQ_RS00665 or WCQ_RS08400) | -
Acetyl-CoA:acetoacetyl-CoA transferase, reversible | Acetoacetyl-CoA + Acetate <-> Acetoacetate + Acetyl-CoA | cytosol | 2.8.3.8 | WCQ_RS11510 and WCQ_RS11510 | -
(R)-3-Hydroxybutanoate:NAD+ oxidoreductase | (R)-3-hydroxybutyrate + NAD+ <-> Acetoacetate + H+ + NADH | cytosol | 1.1.1.30 | WCQ_RS06355 | -
Acetyl-CoA:butyrate-CoA transferase, reversible | Acetate + Butanoyl-CoA <-> Acetyl-CoA + Butyrate | cytosol | 2.8.3.8 | WCQ_RS11510 and WCQ_RS11510 | -
glutaryl-CoA dehydrogenase | FAD + glutaryl-CoA(5-) + H+ -> crotonoyl-CoA(4-) + CO2 + FADH2 | cytosol | 1.3.8.6 | - | -
acyl-CoA dehydrogenase (butanoyl-CoA) | crotonoyl-CoA(4-) + H+ + NADH <-> Butanoyl-CoA + NAD+ | cytosol | 1.3.8.1 | WCQ_RS18790 | -
malate decarboxylating oxidoreductase (decarboxylating) | D-Malate + NAD+ -> CO2 + NADH + Pyruvate | cytosol | 1.1.1.83 | WCQ_RS11030 and WCQ_RS11030 | -
succinate-semialdehyde dehydrogenase (NAD), reversible | H2O + NAD+ + Succinic semialdehyde <-> 2 H+ + NADH + Succinate | cytosol | 1.2.1.16, 1.2.1.24 | WCQ_RS12245 | -
succinate-semialdehyde dehydrogenase (NADP), reversible | H2O + NADP+ + Succinic semialdehyde <-> 2 H+ + NADPH + Succinate | cytosol | 1.2.1.16 | WCQ_RS06720 | -

Genes: WCQ_RS08400, WCQ_RS00665, WCQ_RS11510, WCQ_RS18790, WCQ_RS06355, WCQ_RS11030, WCQ_RS12245, WCQ_RS06720